# Cardiolipin Biosynthesis CL(22:5(4Z,7Z,10Z,13Z,16Z)/18:0/18:4(6Z,9Z,12Z,15Z)/20:2(11Z,14Z)) (SMP0695476)

Organism: Rattus norvegicus
Category: Metabolite Pathway / Metabolic

## Description
Cardiolipin (CL) is an important component of the inner mitochondrial membrane where it constitutes about 20% of the total lipid composition. It is essential for the optimal function of numerous enzymes that are involved in mitochondrial energy metabolism (Wikipedia). Cardiolipin biosynthesis occurs mainly in the mitochondria, but there also exists an alternative synthesis route for CDP-diacylglycerol that takes place in the endoplasmic reticulum. This second route may supplement this pathway. All membrane-localized enzymes are coloured dark green in the image. First, dihydroxyacetone phosphate (or glycerone phosphate) from glycolysis is used by the cytosolic enzyme glycerol-3-phosphate dehydrogenase [NAD(+)] to synthesize sn-glycerol 3-phosphate. Second, the mitochondrial outer membrane enzyme glycerol-3-phosphate acyltransferase esterifies an acyl-group to the sn-1 position of sn-glycerol 3-phosphate to form 1-acyl-sn-glycerol 3-phosphate (lysophosphatidic acid or LPA). Third, the enzyme 1-acyl-sn-glycerol-3-phosphate acyltransferase converts LPA into phosphatidic acid (PA or 1,2-diacyl-sn-glycerol 3-phosphate) by esterifying an acyl-group to the sn-2 position of the glycerol backbone. PA is then transferred to the inner mitochondrial membrane to continue cardiolipin synthesis. Fourth, magnesium-dependent phosphatidate cytidylyltransferase catalyzes the conversion of PA into CDP-diacylglycerol. Fifth, CDP-diacylglycerol--glycerol-3-phosphate 3-phosphatidyltransferase synthesizes phosphatidylglycerophosphate (PGP). Sixth, phosphatidylglycerophosphatase and protein-tyrosine phosphatase dephosphorylates PGP to form phosphatidylglycerol (PG). Last, cardiolipin synthase catalyzes the synthesis of cardiolipin by transferring a phosphatidyl group from a second CDP-diacylglycerol to PG. It requires a divalent metal cation cofactor.

## References
PMID 15057822, PMID 22673903, PMID 15489334, PMID 15632090